One subsystem of SRR9220446.asm1 (Gibbons-Lab/2021_microbiome_course_data), a genome-scale metabolic model of an organism or community that the file does not name: 7 reactions and 6 genes.
The model file names no subsystems; reactions are grouped by the subsystem or pathway that their identifiers have in BiGG, VMH, KEGG or MetaCyc, so a group may be only a fragment of its pathway.

1. Adenosylcobinamide-phosphate synthase, EC 6.3.1.10
   Adenosyl-cobyric acid + D-1-Aminopropan-2-ol O-phosphate + ATP → Adenosyl cobinamide phosphate + ADP + H+ + Phosphate  (cytosol)
   Genes: k141_64_46 or k141_64_59
   Rhea 21896, 21897; KEGG R06529; MetaNetX MNXR95439

2. Hydroxymethylpyrimidine kinase (CTP)
   4-Amino-5-hydroxymethyl-2-methylpyrimidine + CTP → 4-Amino-2-methyl-5-phosphomethylpyrimidine + CDP + H+  (cytosol)
   Genes: k141_64_131
   MetaNetX MNXR143165

3. Hydroxymethylpyrimidine kinase (UTP)
   4-Amino-5-hydroxymethyl-2-methylpyrimidine + UTP → 4-Amino-2-methyl-5-phosphomethylpyrimidine + H+ + UDP  (cytosol)
   Genes: k141_64_131
   MetaNetX MNXR143166

4. Hydroxymethylpyrimidine kinase (GTP)
   4-Amino-5-hydroxymethyl-2-methylpyrimidine + GTP → 4-Amino-2-methyl-5-phosphomethylpyrimidine + GDP + H+  (cytosol)
   Genes: k141_64_131
   MetaNetX MNXR143167

5. 5,10-methylenetetrahydrofolate reductase (FADH2), EC 1.7.99.5
   Flavin adenine dinucleotide reduced + H+ + 5,10-Methylenetetrahydrofolate → 5-Methyltetrahydrofolate + Flavin adenine dinucleotide oxidized  (cytosol)
   Genes: k141_122_8
   MetaNetX MNXR101753

6. Phosphopantothenate-cysteine ligase, EC 6.3.2.5
   D-4'-Phosphopantothenate + CTP + L-Cysteine → N-((R)-4-Phosphopantothenoyl)-L-cysteine + CDP + H+ + Phosphate  (cytosol)
   Genes: k141_73_57
   MetaNetX MNXR103118

7. Protoporphyrinogen oxidase (anaerobic, menaquinone)
   3 Menaquinone 8 + Protoporphyrinogen IX → 3 Menaquinol 8 + Protoporphyrin  (cytosol)
   Genes: k141_61_1
   Rhea 30575, 30576; MetaNetX MNXR103129

Subsystem: Vitamins and Cofactor Biosynthesis